One subsystem of Lactobacillus salivarius strain KLF004 (Tjmoutinho/Lactobacillus), a genome-scale metabolic model of Ligilactobacillus salivarius: 8 reactions and 4 genes.
The model file names no subsystems; reactions are grouped by the subsystem or pathway that their identifiers have in BiGG, VMH, KEGG or MetaCyc, so a group may be only a fragment of its pathway.

1. chenodeoxycholoyltaurine amidohydrolase, EC 3.5.1.24, 3.5.1.74
   H2O + Taurochenodeoxycholate ⇌ Taurine + Chenodiol  (cytosol)
   Genes: 1624__SBML_DOTZSBML_DOT__peg_._1700 or 1624__SBML_DOTZSBML_DOT__peg_._1839

2. Taurocholate amidohydrolase, EC 3.5.1.24
   H2O + Taurocholate ⇌ Taurine + Cholate  (cytosol)
   Genes: 1624__SBML_DOTZSBML_DOT__peg_._1700 or 1624__SBML_DOTZSBML_DOT__peg_._1839

3. Glycocholate amidohydrolase, EC 3.5.1.24
   H2O + Glycocholate ⇌ Glycine + Cholate  (cytosol)
   Genes: 1624__SBML_DOTZSBML_DOT__peg_._1700 or 1624__SBML_DOTZSBML_DOT__peg_._1839

4. Glycochenodeoxycholate amidohydrolase, EC 3.5.1.24
   H2O + Glycochenodeoxycholate ⇌ Glycine + Chenodiol  (cytosol)
   Genes: 1624__SBML_DOTZSBML_DOT__peg_._1700 or 1624__SBML_DOTZSBML_DOT__peg_._1839

5. 3alpha,7alpha,12alpha-trihydroxy-5beta-cholanoyl-CoA:propanoyl-CoA C-acyltransferase, EC 2.3.1.176
   Propionyl-CoA + Choloyl-CoA ⇌ CoA + 3alpha,7alpha,12alpha-Trihydroxy-5beta-24-oxocholestanoyl-CoA  (cytosol)
   Genes: 1624__SBML_DOTZSBML_DOT__peg_._1697

6. 3alpha,7alpha,12alpha,24-tetrahydroxy-5beta-cholestanoyl-CoA:NAD+ oxidoreductase, EC 1.1.1.35
   NAD + 3alpha,7alpha,12alpha,24-Tetrahydroxy-5beta-cholestanoyl-CoA ⇌ NADH + H+ + 3alpha,7alpha,12alpha-Trihydroxy-5beta-24-oxocholestanoyl-CoA  (cytosol)
   Genes: 1624__SBML_DOTZSBML_DOT__peg_._53

7. 3alpha,7alpha,24-trihydroxy-5beta-cholestanoyl-CoA:NAD+ oxidoreductase, EC 1.1.1.35
   NAD + 3alpha,7alpha,24-Trihydroxy-5beta-cholestanoyl-CoA ⇌ NADH + H+ + 3alpha,7alpha-Dihydroxy-5beta-24-oxocholestanoyl-CoA  (cytosol)
   Genes: 1624__SBML_DOTZSBML_DOT__peg_._53

8. Propanoyl-CoA:acetyl-CoA C-acyltransferase, EC 2.3.1.176
   Propionyl-CoA + Chenodeoxycholoyl-CoA ⇌ CoA + 3alpha,7alpha-Dihydroxy-5beta-24-oxocholestanoyl-CoA  (cytosol)
   Genes: 1624__SBML_DOTZSBML_DOT__peg_._1697

Genes: 1624__SBML_DOTZSBML_DOT__peg_._1700, 1624__SBML_DOTZSBML_DOT__peg_._1839, 1624__SBML_DOTZSBML_DOT__peg_._1697, 1624__SBML_DOTZSBML_DOT__peg_._53

Subsystem: Primary bile acid biosynthesis